One subsystem of P3_C4 (Mvgnu/glyclact), a genome-scale metabolic model of an organism or community that the file does not name: 15 reactions and 1 gene.
The model file names no subsystems; reactions are grouped by the subsystem or pathway that their identifiers have in BiGG, VMH, KEGG or MetaCyc, so a group may be only a fragment of its pathway.

- 3 Hydroxy 4Z decenic acid + ATP + Coenzyme A → 3 Hydroxy 4Z decenoyl CoA + AMP + Diphosphate in the cytosol. R 3 Hydroxyacid Acyl CoA Synthetase  C101, no gene assigned.
- 3 Hydroxy 4Z decenoyl CoA ⇌ 2 trans 4 cis decadienoyl CoA + H2O in the cytosol. 3 hydroxyacyl Coa dehydratase   R  3 hydroxy  4Z  decenyl CoA, no gene assigned.
- 3 Hydroxynonanoyl CoA ⇌ H2O + Nona 2 enoyl CoA in the cytosol. 3 hydroxyacyl Coa dehydratase   3R  3 hydroxynonanoyl CoA, encoded by ACBEEBDG_05217.
- 3 Hydroxyphenylnonanoyl CoA ⇌ H2O + Phenyl nona 2 enoyl CoA in the cytosol. 3 hydroxyacyl Coa dehydratase   3R  3 hydroxyphenylnonanoyl CoA, encoded by ACBEEBDG_05217.
- 3 Hydroxyphenyloctanoyl CoA ⇌ H2O + Phenyl octa 2 enoyl CoA in the cytosol. 3 hydroxyacyl Coa dehydratase   3R  3 hydroxyphenyloctanoyl CoA, encoded by ACBEEBDG_05217.
- 3 Hydroxyphenylheptanoyl CoA ⇌ H2O + Phenyl hepta 2 enoyl CoA in the cytosol. 3 hydroxyacyl Coa dehydratase   3R  3 hydroxyphenylheptanoyl CoA, encoded by ACBEEBDG_05217.
- 3 Hydroxyphenylhexanoyl CoA ⇌ H2O + Phenyl hexa 2 enoyl CoA in the cytosol. 3 hydroxyacyl Coa dehydratase   3R  3 hydroxyphenylhexanoyl CoA, encoded by ACBEEBDG_05217.
- 3 Hydroxyphenylpentanoyl CoA ⇌ H2O + Phenyl pent 2 enoyl CoA in the cytosol. 3 hydroxyacyl Coa dehydratase   3R  3 hydroxyphenylpentanoyl CoA, encoded by ACBEEBDG_05217.
- 3 Hydroxy 6 acetylthiohexanoyl CoA ⇌ 6 acetylthiohex 2 enoyl CoA + H2O in the cytosol. 3 hydroxyacyl Coa dehydratase   3R  3 hydroxy 6 acetylthiohexanoyl CoA, encoded by ACBEEBDG_05217.
- 3 Hydroxpypentoyl CoA ⇌ H2O + Pent-2-enoyl-CoA in the cytosol. 3 hydroxyacyl Coa dehydratase   3R  3 hydroxypentanoyl CoA, encoded by ACBEEBDG_05217.
- 3 Hydroxyheptanoyl CoA ⇌ H2O + Hep 2 enoyl CoA in the cytosol. 3 hydroxyacyl Coa dehydratase   3R  3 hydroxyheptanoyl CoA, encoded by ACBEEBDG_05217.
- 3-Oxohexanoyl-CoA + H+ + Nicotinamide adenine dinucleotide phosphate - reduced ⇌ (R)-Hydroxyhexanoyl-CoA + Nicotinamide adenine dinucleotide phosphate in the cytosol. 3R  3 Hydroxyacyl CoANADP oxidoreductase (EC 1.1.1.36), no gene assigned.
- (R)-Hydroxyhexanoyl-CoA ⇌ H2O + Trans-Hex-2-enoyl-CoA in the cytosol. 3 hydroxyacyl Coa dehydratase   3R  3 hydroxyhexanoyl CoA, encoded by ACBEEBDG_05217.
- 3-Oxooctanoyl-CoA + H+ + Nicotinamide adenine dinucleotide phosphate - reduced ⇌ (R)-Hydroxyoctanoyl-CoA + Nicotinamide adenine dinucleotide phosphate in the cytosol. 3R  3 Hydroxyacyl CoANADP oxidoreductase (EC 1.1.1.36), no gene assigned.
- (R)-Hydroxyoctanoyl-CoA ⇌ H2O + Trans-Oct-2-enoyl-CoA in the cytosol. 3 hydroxyacyl Coa dehydratase   3R  3 hydroxyoctanoyl CoA, encoded by ACBEEBDG_05217.

Subsystem: PHAs Metabolism